RAW264_7 (rutaolta/scientific_python): Triacylglycerol Synthesis
Organism: Mus musculus
3 reactions and 9 genes.

1. Diacylglycerol acyltransferase
   R total 3 Coenzyme A + diacylglycerol (homo sapiens) -> CoA + triacylglycerol (homo sapiens)  (cytoplasm)
   Genes: (Dgat1) or (Dgat2)

2. Glycerol-3-phosphate acyltransferase
   R total Coenzyme A + Glycerol 3-phosphate -> lysophosphatidic acid (homo sapiens) + CoA  (cytoplasm)
   Genes: Gpam

3. 1-acylglycerol-3-phosphate O-acyltransferase 1
   R total 2 coenzyme A + lysophosphatidic acid (homo sapiens) -> CoA + phosphatidic acid (homo sapiens)  (cytoplasm)
   Genes: (Agpat2) or (Gpat4) or (Agpat4) or (Agpat3) or (Agpat3) or (Agpat5) or (Agpat1)

Genes: Agpat2, Gpat4, Agpat4, Agpat3, Agpat5, Agpat1, Dgat1, Dgat2, Gpam